Styrene degradation in Hungatella hathewayi 1 (metagenomic species pangenome msp_0044)
Subsystem of Gut microbiome atlas model msp_0044, a genome-scale metabolic model of Hungatella hathewayi 1 (metagenomic species pangenome msp_0044). It holds 4 reactions.
The model file names no subsystems; reactions are grouped by the subsystem or pathway that their identifiers have in BiGG, VMH, KEGG or MetaCyc, so a group may be only a fragment of its pathway.

- 2 H2O + Vinyl cyanide <-> NH3 + Acrylate in the cytosol. Acrylonitrile aminohydrolase (EC 3.5.5.7), no gene assigned.
- O2 + 3-Vinylcatechol -> H+ + 2-Hydroxy-6-oxoocta-2,4,7-trienoate in the cytosol. rxn03704 (EC 1.13.11.2), no gene assigned.
- H2O + Acrylamide -> NH3 + Acrylate in the cytosol. AMID5 (EC 3.5.1.4), no gene assigned.
- NH3 + PACT -> 2 H2O + H+ + Benzyl cyanide in the cytosol. phenylacetonitrile aminohydrolase (EC 3.5.5.1), no gene assigned.